One subsystem of 1249652.3 (emmamglass/Bacterial_Pathogens_GENRE_Database), a genome-scale metabolic model of Ehrlichia chaffeensis str. Jax: 21 reactions and 24 genes.
The model file names no subsystems; reactions are grouped by the subsystem or pathway that their identifiers have in BiGG, VMH, KEGG or MetaCyc, so a group may be only a fragment of its pathway.
Gene identifiers with a prefix, such as echj:ECHJAX_0817, appear to be sequence matches in KEGG and can belong to other species.

- L-Histidine + tRNA(His) + ATP ⇌ L-Histidyl-tRNA(His) + PPi + AMP + H+ in the cytosol. Histidyl-tRNA synthetase (EC 6.1.1.21), encoded by echj:ECHJAX_0817.
- tRNA(Gly) + ATP + Glycine ⇌ Glycyl-tRNA(Gly) + PPi + AMP + H+ in the cytosol. Glycine:tRNA(Gly) ligase (AMP-forming) (EC 6.1.1.14), encoded by ech:ECH_0023 or ech:ECH_0024.
- L-Isoleucine + tRNA(Ile) + ATP ⇌ L-Isoleucyl-tRNA(Ile) + PPi + AMP + H+ in the cytosol. Isoleucyl-tRNA synthetase (EC 6.1.1.5), encoded by echj:ECHJAX_0586 or gxl:H845_2502.
- tRNA(Ser) + ATP + L-Serine ⇌ L-Seryl-tRNA(Ser) + PPi + AMP + 2 H+ in the cytosol. L-Serine:tRNA(Ser) ligase (AMP-forming) (EC 6.1.1.11), encoded by echa:ECHHL_0512 or echj:ECHJAX_0544.
- tRNA(Phe) + ATP + L-Phenylalanine ⇌ L-Phenylalanyl-tRNA(Phe) + PPi + AMP + H+ in the cytosol. L-Phenylalanine:tRNA(Ala) ligase (AMP-forming) (EC 6.1.1.20), encoded by echj:ECHJAX_0684 or ech:ECH_0196.
- L-Tryptophan + tRNA(Trp) + ATP ⇌ L-Tryptophanyl-tRNA(Trp) + PPi + AMP + H+ in the cytosol. L-Tryptophan -tRNA(Trp) ligase (AMP-forming) (EC 6.1.1.2), encoded by echj:ECHJAX_0923.
- L-Arginine + tRNA(Arg) + ATP ⇌ L-Arginyl-tRNA + PPi + AMP + H+ in the cytosol. Arginyl-tRNA synthetase (EC 6.1.1.19), encoded by echj:ECHJAX_0587.
- tRNA(Asp) + ATP + L-Aspartate ⇌ L-Aspartyl-tRNA(Asp) + PPi + AMP + H+ in the cytosol. Aspartyl-tRNA synthetase (EC 6.1.1.12, 6.1.1.23), encoded by ech:ECH_0334.
- tRNA(Thr) + ATP + L-Threonine ⇌ L-Threonyl-tRNA(Thr) + PPi + AMP + 2 H+ in the cytosol. L-Threonine:tRNA(Thr) ligase (AMP-forming) (EC 6.1.1.3), encoded by echj:ECHJAX_0026.
- tRNA(Ala) + ATP + L-Alanine ⇌ L-Alanyl-tRNA + PPi + AMP + H+ in the cytosol. Alanine---Trna Ligase (EC 6.1.1.7), encoded by ech:ECH_0981.
- L-Leucine + tRNA(Leu) + ATP ⇌ L-Leucyl-tRNA + PPi + AMP + H+ in the cytosol. L-Leucine:tRNA(Leu) ligase (AMP-forming) (EC 6.1.1.4), encoded by echj:ECHJAX_0348.
- tRNA(Cys) + ATP + L-Cysteine ⇌ L-Cysteinyl-tRNA(Cys) + PPi + AMP + H+ in the cytosol. L-Cysteine:tRNA(Cys) ligase (AMP-forming) (EC 6.1.1.16), encoded by ech:ECH_0768.
- tRNA(Met) + ATP + L-Methionine ⇌ PPi + AMP + H+ + L-Methionyl-tRNA in the cytosol. L-Methionine:tRNAMet ligase (AMP-forming) (EC 6.1.1.10), encoded by echj:ECHJAX_0164.
- tRNA(Lys) + ATP + L-Lysine ⇌ L-Lysyl-tRNA + PPi + AMP in the cytosol. L-Lysine:tRNALys ligase (AMP-forming) (EC 6.1.1.6), encoded by ech:ECH_0626.
- tRNA(Pro) + ATP + L-Proline ⇌ L-Prolyl-tRNA(Pro) + PPi + AMP + 2 H+ in the cytosol. L-Proline:tRNA(Pro) ligase (AMP-forming) (EC 6.1.1.15), encoded by ech:ECH_0740.
- L-Valine + tRNA(Val) + ATP ⇌ L-Valyl-tRNA(Val) + PPi + AMP + H+ in the cytosol. L-Valine:tRNAVal ligase (AMP-forming) (EC 6.1.1.9), encoded by echa:ECHHL_0939.
- tRNA(Tyr) + ATP + L-Tyrosine ⇌ L-Tyrosyl-tRNA(Tyr) + PPi + AMP + H+ in the cytosol. L-Tyrosine:tRNA(Tyr) ligase (AMP-forming) (EC 6.1.1.1), encoded by echj:ECHJAX_0994.
- ATP + L-Asparagine + tRNA(Asn) ⇌ Asn-tRNA(Asn) + PPi + AMP + H+ in the cytosol. L-Asparagine:tRNA(Asn) ligase (AMP-forming) (EC 6.1.1.22), no gene assigned.
- Asn-tRNA(Asn) + ADP + Phosphate + L-Glutamate + 2 H+ ⇌ Asp-tRNA(Asn) + H2O + ATP + L-Glutamine in the cytosol. Asp-tRNA(Asn):L-glutamine amido-ligase (ADP-forming) (EC 6.3.5.6), encoded by ech:ECH_0703 or ech:ECH_0813 or ech:ECH_1025.
- Glu-tRNA(Gln) + H2O + ATP + L-Glutamine ⇌ Gln-tRNA(Gln) + ADP + Phosphate + L-Glutamate + H+ in the cytosol. Glu-Trna(Gln):L-Glutamine Amido-Ligase(Adp-Forming) (EC 6.3.5.7), encoded by ech:ECH_0703 or ech:ECH_0813 or ech:ECH_1025.
- tRNA(Gln) + ATP + L-Glutamate ⇌ Glu-tRNA(Gln) + PPi + AMP in the cytosol. L-Glutamate:tRNA(Gln) ligase (AMP-forming) (EC 6.1.1.24), no gene assigned.

Subsystem: Aminoacyl-tRNA biosynthesis